O-glycan degradation in Bacteroides caccae ATCC 43185
Subsystem of Bacteroides caccae ATCC 43185 (cgj-tang/MAMBO_MCMC_run), a genome-scale metabolic model of Bacteroides caccae ATCC 43185. It holds 15 reactions.
The model file names no subsystems; reactions are grouped by the subsystem or pathway that their identifiers have in BiGG, VMH, KEGG or MetaCyc, so a group may be only a fragment of its pathway.

reaction | equation | compartment | EC | gene rule | PMID
GALASE_OGLYCAN1e: Beta-galactosidase, mucin-type O-glycans, extracellular | F1alpha + H2O → Core 6 + D-Galactose | extracellular | 3.2.1.23 | - | -
GLCNACASE_OGLYCAN1e: N-acetylglucosaminidase, mucin-type O-glycans, extracellular | Core 6 + H2O → Tn antigen + N-acetyl-D-glucosamine | extracellular | 3.2.1.49 | - | -
GALNACASE_OGLYCAN1e: N-acetylgalactosaminidase, mucin-type O-glycans, extracellular | Tn antigen + H2O → protein-linked serine or threonine residue (O-glycosylation site) + N-acetyl-D-galactosamine | extracellular | 3.2.1.49 | - | -
GALASE_OGLYCAN3e: Beta-galactosidase, mucin-type O-glycans, extracellular | Core 8 + H2O → Tn antigen + D-Galactose | extracellular | 3.2.1.23 | - | -
GALNACASE_OGLYCAN2e: N-acetylgalactosaminidase, mucin-type O-glycans, extracellular | Core 5 + H2O → Tn antigen + N-acetyl-D-galactosamine | extracellular | 3.2.1.49 | - | -
GALNACASE_OGLYCAN3e: N-acetylgalactosaminidase, mucin-type O-glycans, extracellular | Core 7 + H2O → Tn antigen + N-acetyl-D-galactosamine | extracellular | 3.2.1.49 | - | -
GLCNACASE_OGLYCAN2e: N-acetylglucosaminidase, mucin-type O-glycans, extracellular | GlcNAc-alpha-1,4-Core 2 + H2O → N-acetyl-D-glucosamine + Core 2 | extracellular | 3.2.1.49 | - | -
GLCNACASE_OGLYCAN3e: N-acetylglucosaminidase, mucin-type O-glycans, extracellular | Core 2 + H2O → T antigen (core 1) + N-acetyl-D-glucosamine | extracellular | 3.2.1.49 | - | -
GALASE_OGLYCAN2e: Beta-galactosidase, mucin-type O-glycans, extracellular | T antigen (core 1) + H2O → Tn antigen + D-Galactose | extracellular | 3.2.1.23 | - | -
GLCNACASE_OGLYCAN4e: N-acetylglucosaminidase, mucin-type O-glycans, extracellular | GlcNAc-alpha-1,4-Core 1 + H2O → T antigen (core 1) + N-acetyl-D-glucosamine | extracellular | 3.2.1.49 | - | -
GLCNACASE_OGLYCAN5e: N-acetylglucosaminidase, mucin-type O-glycans, extracellular | Core 4 + H2O → N-acetyl-D-glucosamine + Core 3 | extracellular | 3.2.1.49 | - | -
GLCNACASE_OGLYCAN6e: N-acetylglucosaminidase, mucin-type O-glycans, extracellular | Core 3 + H2O → Tn antigen + N-acetyl-D-glucosamine | extracellular | 3.2.1.49 | - | -
SIAASE_OGLYCAN1e: Sialidase, mucin-type O-glycans, extracellular | H2O + sialyl-Tn antigen → Tn antigen + N-acetylneuraminate | extracellular | 3.2.1.18 | - | -
SIAASE_OGLYCAN2e: Sialidase, mucin-type O-glycans, extracellular | disialyl-T antigen + H2O → N-acetylneuraminate + sialyl-T antigen | extracellular | 3.2.1.18 | - | -
SIAASE_OGLYCAN3e: Sialidase, mucin-type O-glycans, extracellular | H2O + sialyl-T antigen → T antigen (core 1) + N-acetylneuraminate | extracellular | 3.2.1.18 | - | -